Cardiolipin Biosynthesis CL(14:0/21:0/23:0/25:0) (SMP0202450)

Organism: Homo sapiens
Category: Metabolite Pathway / Metabolic

Summary
Cardiolipin (CL) is an important component of the inner mitochondrial membrane where it constitutes about 20% of the total lipid composition. It is essential for the optimal function of numerous enzymes that are involved in mitochondrial energy metabolism (Wikipedia). Cardiolipin biosynthesis occurs mainly in the mitochondria, but there also exists an alternative synthesis route for CDP-diacylglycerol that takes place in the endoplasmic reticulum. This second route may supplement this pathway. All membrane-localized enzymes are coloured dark green in the image. First, dihydroxyacetone phosphate (or glycerone phosphate) from glycolysis is used by the cytosolic enzyme glycerol-3-phosphate dehydrogenase [NAD(+)] to synthesize sn-glycerol 3-phosphate. Second, the mitochondrial outer membrane enzyme glycerol-3-phosphate acyltransferase esterifies an acyl-group to the sn-1 position of sn-glycerol 3-phosphate to form 1-acyl-sn-glycerol 3-phosphate (lysophosphatidic acid or LPA). Third, the enzyme 1-acyl-sn-glycerol-3-phosphate acyltransferase converts LPA into phosphatidic acid (PA or 1,2-diacyl-sn-glycerol 3-phosphate) by esterifying an acyl-group to the sn-2 position of the glycerol backbone. PA is then transferred to the inner mitochondrial membrane to continue cardiolipin synthesis. Fourth, magnesium-dependent phosphatidate cytidylyltransferase catalyzes the conversion of PA into CDP-diacylglycerol. Fifth, CDP-diacylglycerol--glycerol-3-phosphate 3-phosphatidyltransferase synthesizes phosphatidylglycerophosphate (PGP). Sixth, phosphatidylglycerophosphatase and protein-tyrosine phosphatase dephosphorylates PGP to form phosphatidylglycerol (PG). Last, cardiolipin synthase catalyzes the synthesis of cardiolipin by transferring a phosphatidyl group from a second CDP-diacylglycerol to PG. It requires a divalent metal cation cofactor.

References
PMID 16678169, PMID 21173190, PMID 22409430, PMID 16460752, PMID 24549054, PMID 7772607, PMID 14702039, PMID 17974005